AGORA2 Escherichia coli 8 2524: Transport, periplasmatic (part 3 of 6)
Organism: Escherichia coli 8 2524
1139 reactions.

372. cerivastatin-M1-glucuronide diffusion extracellular to periplasm (CVM1GLUCtex)
   cerivastatin-M1-glucuronide [extracellular space] <-> cerivastatin-M1-glucuronide [periplasm]

373. Glucuronate transport in via proton symport cerivastatin-M1-glucuronide, periplasmatic (CVM1GLUCt2pp)
   cerivastatin-M1-glucuronide [periplasm] + H+ [periplasm] -> cerivastatin-M1-glucuronide [cytosol] + H+ [cytosol]

374. cerivastatin-M23-glucuronide diffusion extracellular to periplasm (CVM23GLUCtex)
   cerivastatin-M23-glucuronide [extracellular space] <-> cerivastatin-M23-glucuronide [periplasm]

375. Glucuronate transport in via proton symport cerivastatin-M23-glucuronide, periplasmatic (CVM23GLUCt2pp)
   cerivastatin-M23-glucuronide [periplasm] + H+ [periplasm] -> cerivastatin-M23-glucuronide [cytosol] + H+ [cytosol]

376. Cyanate diffusion extracellular to periplasm (CYNTtex)
   Cyanate [extracellular space] <-> Cyanate [periplasm]

377. Cyanate transport via proton symport, periplasmatic (CYNTt2pp)
   Cyanate [periplasm] + H+ [periplasm] -> Cyanate [cytosol] + H+ [cytosol]

378. Cytidine diffusion extracellular to periplasm (CYTDtex)
   Cytidine [extracellular space] <-> Cytidine [periplasm]

379. cytidine transport in via proton symport, periplasmatic (CYTDt2pp)
   Cytidine [periplasm] + H+ [periplasm] -> Cytidine [cytosol] + H+ [cytosol]

380. Cytidine Transport in via Sodium Symport, periplasmatic (CYTDt4pp)
   Cytidine [periplasm] + Sodium [periplasm] -> Cytidine [cytosol] + Sodium [cytosol]

381. Clonazepam diffusion extracellular to periplasm (CZPtex)
   Clonazepam [extracellular space] <-> Clonazepam [periplasm]

382. Deaminated Amiodarone Glucuronide (M14) diffusion extracellular to periplasm (DAA_GLCtex)
   Deaminated Amiodarone Glucuronide (M14) [extracellular space] <-> Deaminated Amiodarone Glucuronide (M14) [periplasm]

383. Glucuronate transport in via proton symport Deaminated Amiodarone Glucuronide (M14), periplasmatic (DAA_GLCt2pp)
   Deaminated Amiodarone Glucuronide (M14) [periplasm] + H+ [periplasm] -> Deaminated Amiodarone Glucuronide (M14) [cytosol] + H+ [cytosol]

384. beta-glucuronidase reaction product export Deaminated Amiodarone (M5), periplasmatic (DAAtepp)
   Deaminated Amiodarone (M5) [cytosol] -> Deaminated Amiodarone (M5) [periplasm]

385. Deaminated Amiodarone (M5) diffusion extracellular to periplasm (DAAtex)
   Deaminated Amiodarone (M5) [extracellular space] <-> Deaminated Amiodarone (M5) [periplasm]

386. 2-deoxyadenosine diffusion extracellular to periplasm (DAD_2tex)
   2-deoxyadenosine [extracellular space] <-> 2-deoxyadenosine [periplasm]

387. deoxyadenosine transport in via proton symport reversible, periplasmatic (DADNt2rpp)
   2-deoxyadenosine [periplasm] + H+ [periplasm] <-> 2-deoxyadenosine [cytosol] + H+ [cytosol]

388. Diclofenac Acyl Glucuronide diffusion extracellular to periplasm (DCF_GLCtex)
   Diclofenac Acyl Glucuronide [extracellular space] <-> Diclofenac Acyl Glucuronide [periplasm]

389. Glucuronate transport in via proton symport Diclofenac Acyl Glucuronide, periplasmatic (DCF_GLCt2pp)
   Diclofenac Acyl Glucuronide [periplasm] + H+ [periplasm] -> Diclofenac Acyl Glucuronide [cytosol] + H+ [cytosol]

390. beta-glucuronidase reaction product export Diclofenac, periplasmatic (DCFtepp)
   Diclofenac [cytosol] -> Diclofenac [periplasm]

391. Diclofenac diffusion extracellular to periplasm (DCFtex)
   Diclofenac [extracellular space] <-> Diclofenac [periplasm]

392. deoxycholic acid diffusion extracellular to periplasm (DCHACtex)
   deoxycholic acid [extracellular space] <-> deoxycholic acid [periplasm]

393. Deoxycytidine diffusion extracellular to periplasm (DCYTtex)
   Deoxycytidine [extracellular space] <-> Deoxycytidine [periplasm]

394. deoxycytidine transport in via proton symport reversible, periplasmatic (DCYTt2rpp)
   Deoxycytidine [periplasm] + H+ [periplasm] <-> Deoxycytidine [cytosol] + H+ [cytosol]

395. Di-N-Desethylamiodarone Glucuronide Conjugate (DDEA_Glc)  diffusion extracellular to periplasm (DDEA_GLCtex)
   Di-N-Desethylamiodarone Glucuronide Conjugate (DDEA_Glc) [extracellular space] <-> Di-N-Desethylamiodarone Glucuronide Conjugate (DDEA_Glc) [periplasm]

396. Glucuronate transport in via proton symport Di-N-Desethylamiodarone Glucuronide Conjugate (DDEA_Glc), periplasmatic (DDEA_GLCt2pp)
   Di-N-Desethylamiodarone Glucuronide Conjugate (DDEA_Glc) [periplasm] + H+ [periplasm] -> Di-N-Desethylamiodarone Glucuronide Conjugate (DDEA_Glc) [cytosol] + H+ [cytosol]

397. beta-glucuronidase reaction product export Di-N-Desethylamiodarone (DDEA), periplasmatic (DDEAtepp)
   Di-N-Desethylamiodarone (DDEA) [cytosol] -> Di-N-Desethylamiodarone (DDEA) [periplasm]

398. Di-N-Desethylamiodarone (DDEA)  diffusion extracellular to periplasm (DDEAtex)
   Di-N-Desethylamiodarone (DDEA) [extracellular space] <-> Di-N-Desethylamiodarone (DDEA) [periplasm]

399. Desmethylastemozole Glucuronide diffusion extracellular to periplasm (DES_ASTZL_GLCtex)
   Desmethylastemozole Glucuronide [extracellular space] <-> Desmethylastemozole Glucuronide [periplasm]

400. Glucuronate transport in via proton symport Desmethylastemozole Glucuronide, periplasmatic (DES_ASTZL_GLCt2pp)
   Desmethylastemozole Glucuronide [periplasm] + H+ [periplasm] -> Desmethylastemozole Glucuronide [cytosol] + H+ [cytosol]

401. beta-glucuronidase reaction product export Desmethylastemizole, periplasmatic (DES_ASTZLtepp)
   Desmethylastemizole [cytosol] -> Desmethylastemizole [periplasm]

402. Desmethylastemizole diffusion extracellular to periplasm (DES_ASTZLtex)
   Desmethylastemizole [extracellular space] <-> Desmethylastemizole [periplasm]

403. Gemcitabine diffusion extracellular to periplasm (DFDCYTDtex)
   Gemcitabine [extracellular space] <-> Gemcitabine [periplasm]

404. Cytidine Deaminase (Gemcitabine), periplasmatic (DFDCYTDDepp)
   Gemcitabine + H2O + H+ -> 2,2-Difluorodeoxyuridine + Ammonium  (periplasm)

405. 2,2-Difluorodeoxyuridine diffusion extracellular to periplasm (DFDURItex)
   2,2-Difluorodeoxyuridine [extracellular space] <-> 2,2-Difluorodeoxyuridine [periplasm]

406. glycochenodeoxycholate diffusion extracellular to periplasm (DGCHOLtex)
   glycochenodeoxycholate [extracellular space] <-> glycochenodeoxycholate [periplasm]

407. Deoxyguanosine diffusion extracellular to periplasm (DGSNtex)
   Deoxyguanosine [extracellular space] <-> Deoxyguanosine [periplasm]

408. deoxyguanosine transport in via proton symport, periplasmatic (DGSNt2pp)
   Deoxyguanosine [periplasm] + H+ [periplasm] -> Deoxyguanosine [cytosol] + H+ [cytosol]

409. 2,3-dihydroxicinnamic acid diffusion extracellular to periplasm (DHCINNMtex)
   2,3-dihydroxicinnamic acid [extracellular space] <-> 2,3-dihydroxicinnamic acid [periplasm]

410. 2,3-dihydroxicinnamic acid transport in via proton symport reversible, periplasmatic (DHCINNMt2rpp)
   2,3-dihydroxicinnamic acid [periplasm] + H+ [periplasm] <-> 2,3-dihydroxicinnamic acid [cytosol] + H+ [cytosol]

411. 3-(2,3-Dihydroxyphenyl)propanoate diffusion extracellular to periplasm (DHPPPNtex)
   3-(2,3-Dihydroxyphenyl)propanoate [extracellular space] <-> 3-(2,3-Dihydroxyphenyl)propanoate [periplasm]

412. 3-(2,3-Dihydroxyphenyl)propanoate transport in via proton symport reversible, periplasmatic (DHPPPNt2rpp)
   3-(2,3-Dihydroxyphenyl)propanoate [periplasm] + H+ [periplasm] <-> 3-(2,3-Dihydroxyphenyl)propanoate [cytosol] + H+ [cytosol]

413. Digoxin 16-Glucuronide diffusion extracellular to periplasm (DIGOXIN_GLCtex)
   Digoxin 16-Glucuronide [extracellular space] <-> Digoxin 16-Glucuronide [periplasm]

414. Glucuronate transport in via proton symport Digoxin 16-Glucuronide, periplasmatic (DIGOXIN_GLCt2pp)
   Digoxin 16-Glucuronide [periplasm] + H+ [periplasm] -> Digoxin 16-Glucuronide [cytosol] + H+ [cytosol]

415. beta-glucuronidase reaction product export Digoxin, periplasmatic (DIGOXINtepp)
   Digoxin [cytosol] -> Digoxin [periplasm]

416. Digoxin diffusion extracellular to periplasm (DIGOXINtex)
   Digoxin [extracellular space] <-> Digoxin [periplasm]

417. Deoxyinosine diffusion extracellular to periplasm (DINtex)
   Deoxyinosine [extracellular space] <-> Deoxyinosine [periplasm]

418. deoxyinosine transport in via proton symport, periplasmatic (DINSt2pp)
   Deoxyinosine [periplasm] + H+ [periplasm] -> Deoxyinosine [cytosol] + H+ [cytosol]

419. Deleobuvir Glucuronide diffusion extracellular to periplasm (DLB_GLCtex)
   Deleobuvir Glucuronide [extracellular space] <-> Deleobuvir Glucuronide [periplasm]

420. Glucuronate transport in via proton symport Deleobuvir Glucuronide, periplasmatic (DLB_GLCt2pp)
   Deleobuvir Glucuronide [periplasm] + H+ [periplasm] -> Deleobuvir Glucuronide [cytosol] + H+ [cytosol]

421. beta-glucuronidase reaction product export Deleobuvir, periplasmatic (DLBtepp)
   Deleobuvir [cytosol] -> Deleobuvir [periplasm]

422. Deleobuvir diffusion extracellular to periplasm (DLBtex)
   Deleobuvir [extracellular space] <-> Deleobuvir [periplasm]

423. Dimethylamine diffusion extracellular to periplasm (DMAtex)
   Dimethylamine [extracellular space] <-> Dimethylamine [periplasm]

424. Dimethylamine transport via proton symport, reversible, periplasmatic (DMAt2rpp)
   Dimethylamine [periplasm] + H+ [periplasm] <-> Dimethylamine [cytosol] + H+ [cytosol]

425. Dimethyl sulfoxide diffusion extracellular to periplasm (DMSOtex)
   Dimethyl sulfoxide [extracellular space] <-> Dimethyl sulfoxide [periplasm]

426. Dimethyl sulfide diffusion extracellular to periplasm (DMStex)
   Dimethyl sulfide [extracellular space] <-> Dimethyl sulfide [periplasm]

427. beta-glucuronidase reaction product export 5-O-Desmethyl Donepezil, periplasmatic (DNPZ_5DEStepp)
   5-O-Desmethyl Donepezil [cytosol] -> 5-O-Desmethyl Donepezil [periplasm]

428. 5-O-Desmethyl Donepezil diffusion extracellular to periplasm (DNPZ_5DEStex)
   5-O-Desmethyl Donepezil [extracellular space] <-> 5-O-Desmethyl Donepezil [periplasm]

429. beta-glucuronidase reaction product export 6-O-Desmethyldonepezil, periplasmatic (DNPZ_6DEStepp)
   6-O-Desmethyldonepezil [cytosol] -> 6-O-Desmethyldonepezil [periplasm]

430. 6-O-Desmethyldonepezil diffusion extracellular to periplasm (DNPZ_6DEStex)
   6-O-Desmethyldonepezil [extracellular space] <-> 6-O-Desmethyldonepezil [periplasm]

431. Donepezil Metabolite M11 diffusion extracellular to periplasm (DNPZ_M11tex)
   Donepezil Metabolite M11 [extracellular space] <-> Donepezil Metabolite M11 [periplasm]

432. Glucuronate transport in via proton symport Donepezil Metabolite M11, periplasmatic (DNPZ_M11t2pp)
   Donepezil Metabolite M11 [periplasm] + H+ [periplasm] -> Donepezil Metabolite M11 [cytosol] + H+ [cytosol]

433. Donepezil Metabolite M12 diffusion extracellular to periplasm (DNPZ_M12tex)
   Donepezil Metabolite M12 [extracellular space] <-> Donepezil Metabolite M12 [periplasm]

434. Glucuronate transport in via proton symport Donepezil Metabolite M12, periplasmatic (DNPZ_M12t2pp)
   Donepezil Metabolite M12 [periplasm] + H+ [periplasm] -> Donepezil Metabolite M12 [cytosol] + H+ [cytosol]

435. Donepezil Metabolite M13 diffusion extracellular to periplasm (DNPZ_M13tex)
   Donepezil Metabolite M13 [extracellular space] <-> Donepezil Metabolite M13 [periplasm]

436. Glucuronate transport in via proton symport Donepezil Metabolite M13, periplasmatic (DNPZ_M13t2pp)
   Donepezil Metabolite M13 [periplasm] + H+ [periplasm] -> Donepezil Metabolite M13 [cytosol] + H+ [cytosol]

437. Donepezil Metabolite M14 diffusion extracellular to periplasm (DNPZ_M14tex)
   Donepezil Metabolite M14 [extracellular space] <-> Donepezil Metabolite M14 [periplasm]

438. Glucuronate transport in via proton symport Donepezil Metabolite M14, periplasmatic (DNPZ_M14t2pp)
   Donepezil Metabolite M14 [periplasm] + H+ [periplasm] -> Donepezil Metabolite M14 [cytosol] + H+ [cytosol]

439. beta-glucuronidase reaction product export Donepezil Metabolite M9, periplasmatic (DNPZ_M9tepp)
   Donepezil Metabolite M9 [cytosol] -> Donepezil Metabolite M9 [periplasm]

440. Donepezil Metabolite M9 diffusion extracellular to periplasm (DNPZ_M9tex)
   Donepezil Metabolite M9 [extracellular space] <-> Donepezil Metabolite M9 [periplasm]

441. Etravarine Dihydroxylated Glucuronide diffusion extracellular to periplasm (DOH_ETR_GLCtex)
   Etravarine Dihydroxylated Glucuronide [extracellular space] <-> Etravarine Dihydroxylated Glucuronide [periplasm]

442. Glucuronate transport in via proton symport Etravarine Dihydroxylated Glucuronide, periplasmatic (DOH_ETR_GLCt2pp)
   Etravarine Dihydroxylated Glucuronide [periplasm] + H+ [periplasm] -> Etravarine Dihydroxylated Glucuronide [cytosol] + H+ [cytosol]

443. beta-glucuronidase reaction product export Etravarine Dihydroxylated (M4  M5  M6), periplasmatic (DOH_ETRtepp)
   Etravarine Dihydroxylated (M4, M5, M6) [cytosol] -> Etravarine Dihydroxylated (M4, M5, M6) [periplasm]

444. Etravarine Dihydroxylated (M4, M5, M6) diffusion extracellular to periplasm (DOH_ETRtex)
   Etravarine Dihydroxylated (M4, M5, M6) [extracellular space] <-> Etravarine Dihydroxylated (M4, M5, M6) [periplasm]

445. Dihydroxyvoriconazole Glucuronide diffusion extracellular to periplasm (DOH_VCZ_GLCtex)
   Dihydroxyvoriconazole Glucuronide [extracellular space] <-> Dihydroxyvoriconazole Glucuronide [periplasm]

446. Glucuronate transport in via proton symport Dihydroxyvoriconazole Glucuronide, periplasmatic (DOH_VCZ_GLCt2pp)
   Dihydroxyvoriconazole Glucuronide [periplasm] + H+ [periplasm] -> Dihydroxyvoriconazole Glucuronide [cytosol] + H+ [cytosol]

447. beta-glucuronidase reaction product export Dihydroxyvoriconazole, periplasmatic (DOH_VCZtepp)
   Dihydroxyvoriconazole [cytosol] -> Dihydroxyvoriconazole [periplasm]

448. Dihydroxyvoriconazole diffusion extracellular to periplasm (DOH_VCZtex)
   Dihydroxyvoriconazole [extracellular space] <-> Dihydroxyvoriconazole [periplasm]

449. 2-deoxy-D-ribose diffusion extracellular to periplasm (DRIBtex)
   2-deoxy-D-ribose [extracellular space] <-> 2-deoxy-D-ribose [periplasm]

450. Deoxyribose transport via ABC system, periplasmatic (DRIBabcpp)
   ATP [cytosol] + 2-deoxy-D-ribose [periplasm] + H2O [cytosol] -> ADP [cytosol] + 2-deoxy-D-ribose [cytosol] + H+ [cytosol] + phosphate [cytosol]

451. Deoxyuridine diffusion extracellular to periplasm (DURItex)
   Deoxyuridine [extracellular space] <-> Deoxyuridine [periplasm]

452. deoxyuridine transport in via proton symport, periplasmatic (DURIt2pp)
   Deoxyuridine [periplasm] + H+ [periplasm] -> Deoxyuridine [cytosol] + H+ [cytosol]

453. Dextrorphan O-Glucuronide diffusion extracellular to periplasm (DXO_GLCtex)
   Dextrorphan O-Glucuronide [extracellular space] <-> Dextrorphan O-Glucuronide [periplasm]

454. Glucuronate transport in via proton symport Dextrorphan O-Glucuronide, periplasmatic (DXO_GLCt2pp)
   Dextrorphan O-Glucuronide [periplasm] + H+ [periplasm] -> Dextrorphan O-Glucuronide [cytosol] + H+ [cytosol]

455. beta-glucuronidase reaction product export Dextrorphan, periplasmatic (DXOtepp)
   Dextrorphan [cytosol] -> Dextrorphan [periplasm]

456. Dextrorphan diffusion extracellular to periplasm (DXOtex)
   Dextrorphan [extracellular space] <-> Dextrorphan [periplasm]

457. Efavirenz Glucuronide diffusion extracellular to periplasm (EFV_GLCtex)
   Efavirenz Glucuronide [extracellular space] <-> Efavirenz Glucuronide [periplasm]

458. Glucuronate transport in via proton symport Efavirenz Glucuronide, periplasmatic (EFV_GLCt2pp)
   Efavirenz Glucuronide [periplasm] + H+ [periplasm] -> Efavirenz Glucuronide [cytosol] + H+ [cytosol]

459. beta-glucuronidase reaction product export Efavirenz, periplasmatic (EFVtepp)
   Efavirenz [cytosol] -> Efavirenz [periplasm]

460. Efavirenz diffusion extracellular to periplasm (EFVtex)
   Efavirenz [extracellular space] <-> Efavirenz [periplasm]

461. Eltrombopag Glucuronide (M2) diffusion extracellular to periplasm (ELTR_GLCtex)
   Eltrombopag Glucuronide (M2) [extracellular space] <-> Eltrombopag Glucuronide (M2) [periplasm]

462. Glucuronate transport in via proton symport Eltrombopag Glucuronide (M2), periplasmatic (ELTR_GLCt2pp)
   Eltrombopag Glucuronide (M2) [periplasm] + H+ [periplasm] -> Eltrombopag Glucuronide (M2) [cytosol] + H+ [cytosol]

463. Eltrombopag M3 (Glucuronide Conjugate) diffusion extracellular to periplasm (ELTR_M3tex)
   Eltrombopag M3 (Glucuronide Conjugate) [extracellular space] <-> Eltrombopag M3 (Glucuronide Conjugate) [periplasm]

464. Glucuronate transport in via proton symport Eltrombopag M3 (Glucuronide Conjugate), periplasmatic (ELTR_M3t2pp)
   Eltrombopag M3 (Glucuronide Conjugate) [periplasm] + H+ [periplasm] -> Eltrombopag M3 (Glucuronide Conjugate) [cytosol] + H+ [cytosol]

465. Eltrombopag M4 (Glucuronide Conjugate) diffusion extracellular to periplasm (ELTR_M4tex)
   Eltrombopag M4 (Glucuronide Conjugate) [extracellular space] <-> Eltrombopag M4 (Glucuronide Conjugate) [periplasm]

466. Glucuronate transport in via proton symport Eltrombopag M4 (Glucuronide Conjugate), periplasmatic (ELTR_M4t2pp)
   Eltrombopag M4 (Glucuronide Conjugate) [periplasm] + H+ [periplasm] -> Eltrombopag M4 (Glucuronide Conjugate) [cytosol] + H+ [cytosol]

467. beta-glucuronidase reaction product export Eltrombopag, periplasmatic (ELTRtepp)
   Eltrombopag [cytosol] -> Eltrombopag [periplasm]

468. Eltrombopag diffusion extracellular to periplasm (ELTRtex)
   Eltrombopag [extracellular space] <-> Eltrombopag [periplasm]

469. 17beta-estradiol 3-glucosiduronic acid diffusion extracellular to periplasm (ESTRADIOLGLCtex)
   17beta-estradiol 3-glucosiduronic acid [extracellular space] <-> 17beta-estradiol 3-glucosiduronic acid [periplasm]

470. Glucuronate transport in via proton symport estradiol-17-glucuronide, periplasmatic (ESTRADIOLGLCt2ipp)
   17beta-estradiol 3-glucosiduronic acid [periplasm] + H+ [periplasm] -> 17beta-estradiol 3-glucosiduronic acid [cytosol] + H+ [cytosol]

471. beta-glucuronidase reaction product export estradiol, periplasmatic (ESTRADIOLtepp)
   Estradiol c [cytosol] -> Estradiol c [periplasm]

472. estradiol diffusion extracellular to periplasm (ESTRADIOLtex)
   Estradiol c [extracellular space] <-> Estradiol c [periplasm]

473. 16-Glucuronide-estriol diffusion extracellular to periplasm (ESTRIOLGLCtex)
   16-Glucuronide-estriol [extracellular space] <-> 16-Glucuronide-estriol [periplasm]

474. Glucuronate transport in via proton symport estriol-16-glucuronide, periplasmatic (ESTRIOLGLCt2pp)
   16-Glucuronide-estriol [periplasm] + H+ [periplasm] -> 16-Glucuronide-estriol [cytosol] + H+ [cytosol]

475. beta-glucuronidase reaction product export estriol, periplasmatic (ESTRIOLtepp)
   Estriol c [cytosol] -> Estriol c [periplasm]

476. estriol diffusion extracellular to periplasm (ESTRIOLtex)
   Estriol c [extracellular space] <-> Estriol c [periplasm]

477. estrone 3-glucosiduronic acid diffusion extracellular to periplasm (ESTRONEGLCtex)
   estrone 3-glucosiduronic acid [extracellular space] <-> estrone 3-glucosiduronic acid [periplasm]

478. Glucuronate transport in via proton symport Estrone-3-glucuronide, periplasmatic (ESTRONEGLCt2pp)
   estrone 3-glucosiduronic acid [periplasm] + H+ [periplasm] -> estrone 3-glucosiduronic acid [cytosol] + H+ [cytosol]

479. estrone diffusion extracellular to periplasm (ESTRONEtex)
   Estrone cytosol [extracellular space] <-> Estrone cytosol [periplasm]

480. beta-glucuronidase reaction product export estrone, periplasmatic (ESTRONEtpp)
   Estrone cytosol [cytosol] -> Estrone cytosol [periplasm]

481. etha[c] diffusion extracellular to periplasm (ETHAtex)
   Ethanolamine [extracellular space] <-> Ethanolamine [periplasm]

482. Ethanolamine transport in via proton symport, periplasmatic (ETHAt2pp)
   Ethanolamine [periplasm] + H+ [periplasm] -> Ethanolamine [cytosol] + H+ [cytosol]

483. ethanesulfonate diffusion extracellular to periplasm (ETHSO3tex)
   ethanesulfonate [extracellular space] <-> ethanesulfonate [periplasm]

484. ethanesulfonate transport via ABC system, periplasmatic (ETHSO3abcpp)
   ATP [cytosol] + ethanesulfonate [periplasm] + H2O [cytosol] -> ADP [cytosol] + ethanesulfonate [cytosol] + H+ [cytosol] + phosphate [cytosol]

485. ethanol diffusion extracellular to periplasm (ETOHtex)
   Ethanol [extracellular space] <-> Ethanol [periplasm]

486. ethanol reversible transport via proton symport, periplasmatic (ETOHt2rpp)
   Ethanol [periplasm] + H+ [periplasm] <-> Ethanol [cytosol] + H+ [cytosol]

487. Ezetimibe Glucuronide diffusion extracellular to periplasm (EZTMB_GLCtex)
   Ezetimibe Glucuronide [extracellular space] <-> Ezetimibe Glucuronide [periplasm]

488. Glucuronate transport in via proton symport Ezetimibe Glucuronide, periplasmatic (EZTMB_GLCt2pp)
   Ezetimibe Glucuronide [periplasm] + H+ [periplasm] -> Ezetimibe Glucuronide [cytosol] + H+ [cytosol]

489. beta-glucuronidase reaction product export Ezetimibe, periplasmatic (EZTMBtepp)
   Ezetimibe [cytosol] -> Ezetimibe [periplasm]

490. Ezetimibe diffusion extracellular to periplasm (EZTMBtex)
   Ezetimibe [extracellular space] <-> Ezetimibe [periplasm]

491. formaldehyde diffusion extracellular to periplasm (FALDtex)
   formaldehyde [extracellular space] <-> formaldehyde [periplasm]

492. Free Diffusion, periplasmatic (r1421pp)
   formaldehyde [periplasm] <-> formaldehyde [cytosol]

493. 5-Fluorocytosine diffusion extracellular to periplasm (FCSNtex)
   5-Fluorocytosine [extracellular space] <-> 5-Fluorocytosine [periplasm]

494. 5-fluorocytosine transport via Faciliated Diffusion, periplasmatic (FCSNtpp)
   5-Fluorocytosine [periplasm] <-> 5-Fluorocytosine [cytosol]

495. Fe2+ diffusion extracellular to periplasm (FE2tex)
   Fe2+ [extracellular space] <-> Fe2+ [periplasm]

496. iron (II) transport via ABC system, periplasmatic (FE2abcpp)
   ATP [cytosol] + Fe2+ [periplasm] + H2O [cytosol] -> ADP [cytosol] + Fe2+ [cytosol] + H+ [cytosol] + phosphate [cytosol]

497. Fe3+ diffusion extracellular to periplasm (FE3tex)
   Fe3+ [extracellular space] <-> Fe3+ [periplasm]

498. iron (III) transport via ABC system, periplasmatic (FE3abcpp), EC 3.6.3.30
   ATP [cytosol] + Fe3+ [periplasm] + H2O [cytosol] -> ADP [cytosol] + Fe3+ [cytosol] + H+ [cytosol] + phosphate [cytosol]

499. iron III transport, periplasmatic (FE3t4pp)
   Fe3+ [periplasm] -> Fe3+ [cytosol]

500. Ferrichrome diffusion extracellular to periplasm (FECRMtex)
   Ferrichrome [extracellular space] <-> Ferrichrome [periplasm]

501. Ferrichrome transport via ABC module, periplasmatic (FECRMabcpp), EC 3.6.3.34
   ATP [cytosol] + Ferrichrome [periplasm] + H2O [cytosol] -> ADP [cytosol] + Ferrichrome [cytosol] + H+ [cytosol] + phosphate [cytosol]

502. Folate secretion, periplasmatic (FOLtepp)
   Folate [cytosol] -> Folate [periplasm]

503. Folate diffusion extracellular to periplasm (FOLtex)
   Folate [extracellular space] <-> Folate [periplasm]

504. Formate diffusion extracellular to periplasm (FORtex)
   Formate [extracellular space] <-> Formate [periplasm]

505. formate transport in via proton symport, periplasmatic (FORt2rpp)
   Formate [periplasm] + H+ [periplasm] <-> Formate [cytosol] + H+ [cytosol]

506. D-Fructuronate diffusion extracellular to periplasm (FRUURtex)
   D-Fructuronate [extracellular space] <-> D-Fructuronate [periplasm]

507. D-fructuronate transport via proton symport, reversible, periplasmatic (FRUURt2rpp)
   D-Fructuronate [periplasm] + H+ [periplasm] <-> D-Fructuronate [cytosol] + H+ [cytosol]

508. D-Fructose diffusion extracellular to periplasm (FRUtex)
   D-Fructose [extracellular space] <-> D-Fructose [periplasm]

509. D-fructose transport via PEP:Pyr PTS, periplasmatic (FRUptspp)
   D-Fructose [periplasm] + Phosphoenolpyruvate [cytosol] -> D-Fructose 1-phosphate [cytosol] + Pyruvate [cytosol]

510. L-Fucose 1-phosphate diffusion extracellular to periplasm (FUC1P_Ltex)
   L-Fucose 1-phosphate [extracellular space] <-> L-Fucose 1-phosphate [periplasm]

511. Fucose 1-phosphate transport via phosphate antiport, periplasmatic (F1PPtpp)
   L-Fucose 1-phosphate [periplasm] + 2 phosphate [cytosol] <-> L-Fucose 1-phosphate [cytosol] + 2 phosphate [periplasm]

512. Fumarate diffusion extracellular to periplasm (FUMtex)
   Fumarate [extracellular space] <-> Fumarate [periplasm]

513. Fumarate transport via proton symport (2 H), periplasmatic (FUMt2_2pp)
   Fumarate [periplasm] + 2 H+ [periplasm] -> Fumarate [cytosol] + 2 H+ [cytosol]

514. Fumarate transport via diffusion, periplasmatic (FUMtpp)
   Fumarate [cytosol] <-> Fumarate [periplasm]

515. fumarate irreversible transport via symport, periplasmatic (FUMt2pp)
   Fumarate [periplasm] + H+ [periplasm] -> Fumarate [cytosol] + H+ [cytosol]

516. fluvstatin-glucuronide diffusion extracellular to periplasm (FVSGLUCtex)
   fluvstatin-glucuronide [extracellular space] <-> fluvstatin-glucuronide [periplasm]

517. Glucuronate transport in via proton symport fluvstatin-glucuronide, periplasmatic (FVSGLUCt2pp)
   fluvstatin-glucuronide [periplasm] + H+ [periplasm] -> fluvstatin-glucuronide [cytosol] + H+ [cytosol]

518. des-isopropyl-dihydro-fluvastatin-tetranor-glucuronide diffusion extracellular to periplasm (FVSTETGLUtex)
   des-isopropyl-dihydro-fluvastatin-tetranor-glucuronide [extracellular space] <-> des-isopropyl-dihydro-fluvastatin-tetranor-glucuronide [periplasm]

519. Glucuronate transport in via proton symport des-isopropyl-dihydro-fluvastatin-tetranor-glucuronide, periplasmatic (FVSTETGLUt2pp)
   des-isopropyl-dihydro-fluvastatin-tetranor-glucuronide [periplasm] + H+ [periplasm] -> des-isopropyl-dihydro-fluvastatin-tetranor-glucuronide [cytosol] + H+ [cytosol]

520. beta-glucuronidase reaction product export des-isopropyl-dihydro-fluvastatin-tetranor, periplasmatic (FVSTETtepp)
   des-isopropyl-dihydro-fluvastatin-tetranor [cytosol] -> des-isopropyl-dihydro-fluvastatin-tetranor [periplasm]

521. des-isopropyl-dihydro-fluvastatin-tetranor diffusion extracellular to periplasm (FVSTETtex)
   des-isopropyl-dihydro-fluvastatin-tetranor [extracellular space] <-> des-isopropyl-dihydro-fluvastatin-tetranor [periplasm]

522. beta-glucuronidase reaction product export fluvastatin, periplasmatic (FVStepp)
   fluvastatin [cytosol] -> fluvastatin [periplasm]

523. fluvastatin diffusion extracellular to periplasm (FVStex)
   fluvastatin [extracellular space] <-> fluvastatin [periplasm]

524. D-Glucose 6-phosphate diffusion extracellular to periplasm (G6Ptex)
   D-Glucose 6-phosphate [extracellular space] <-> D-Glucose 6-phosphate [periplasm]

525. Glucose-6-phosphate transport via phosphate antiport, periplasmatic (G6Pt6_2pp)
   D-Glucose 6-phosphate [periplasm] + 2 phosphate [cytosol] -> D-Glucose 6-phosphate [cytosol] + 2 phosphate [periplasm]

526. D-Galactonate diffusion extracellular to periplasm (GALCTN_Dtex)
   D-Galactonate [extracellular space] <-> D-Galactonate [periplasm]

527. D-galactonate transport via proton symport, reversible, periplasmatic (GALCTNt2rpp)
   D-Galactonate [periplasm] + H+ [periplasm] <-> D-Galactonate [cytosol] + H+ [cytosol]

528. D-Galactarate diffusion extracellular to periplasm (GALCT_Dtex)
   D-Galactarate [extracellular space] <-> D-Galactarate [periplasm]

529. galactarate transport in via proton symport, periplasmatic (GALACtpp)
   D-Galactarate [periplasm] + H+ [periplasm] <-> D-Galactarate [cytosol] + H+ [cytosol]

530. galactitol diffusion extracellular to periplasm (GALTtex)
   galactitol [extracellular space] <-> galactitol [periplasm]

531. Galactitol transport via PEP:Pyr PTS, periplasmatic (GALTptspp)
   galactitol [periplasm] + Phosphoenolpyruvate [cytosol] -> Galactitol 1-phosphate [cytosol] + Pyruvate [cytosol]

532. galacturonate transport in via proton symport, periplasmatic (GALURt2rpp)
   D-Galacturonate [cytosol] + H+ [cytosol] <-> D-Galacturonate [periplasm] + H+ [periplasm]

533. D-Galacturonate diffusion extracellular to periplasm (GALURtex)
   D-Galacturonate [extracellular space] <-> D-Galacturonate [periplasm]

534. D-Galactose diffusion extracellular to periplasm (GALtex)
   D-Galactose [extracellular space] <-> D-Galactose [periplasm]

535. D-galactose transport via ABC system, periplasmatic (GALabcpp), EC 3.6.3.17
   ATP [cytosol] + D-Galactose [periplasm] + H2O [cytosol] -> ADP [cytosol] + D-Galactose [cytosol] + H+ [cytosol] + phosphate [cytosol]

536. Galactose Transport (Uniport), periplasmatic (GALt1rpp)
   D-Galactose [periplasm] <-> D-Galactose [cytosol]

537. D-Galactose Transport via Proton Symport, periplasmatic (GALt2_2ipp)
   D-Galactose [periplasm] + 2 H+ [periplasm] -> D-Galactose [cytosol] + 2 H+ [cytosol]

538. D-Glucosamine diffusion extracellular to periplasm (GAMtex)
   D-Glucosamine [extracellular space] <-> D-Glucosamine [periplasm]

539. D-glucosamine transport via PEP:Pyr PTS, periplasmatic (GAMptspp)
   D-Glucosamine [periplasm] + Phosphoenolpyruvate [cytosol] -> D-Glucosamine 6-phosphate [cytosol] + Pyruvate [cytosol]

540. gamma-butyrobetaine transport, periplasmatic (GBBTNtpp)
   gamma-butyrobetaine [cytosol] -> gamma-butyrobetaine [periplasm]

541. Glycocholate diffusion extracellular to periplasm (GCHOLAtex)
   glycocholate [extracellular space] <-> glycocholate [periplasm]

542. glucuronide-conjugate of 3-methoxy-acetaminophen diffusion extracellular to periplasm (GLC3MEACPtex)
   glucuronide-conjugate of 3-methoxy-acetaminophen [extracellular space] <-> glucuronide-conjugate of 3-methoxy-acetaminophen [periplasm]

543. Glucuronate transport in via proton symport glucuronide-conjugate of 3-methoxy-acetaminophen, periplasmatic (GLC3MEACPt2pp)
   glucuronide-conjugate of 3-methoxy-acetaminophen [periplasm] + H+ [periplasm] -> glucuronide-conjugate of 3-methoxy-acetaminophen [cytosol] + H+ [cytosol]

544. D-gluconate diffusion extracellular to periplasm (GLCNtex)
   D-gluconate [extracellular space] <-> D-gluconate [periplasm]

545. D-gluconate transport via proton symport, reversible, periplasmatic (GLCNt2rpp)
   D-gluconate [periplasm] + H+ [periplasm] <-> D-gluconate [cytosol] + H+ [cytosol]

546. D-glucarate(2-) diffusion extracellular to periplasm (GLCRtex)
   D-glucarate(2-) [extracellular space] <-> D-glucarate(2-) [periplasm]

547. glucarate transport in via proton symport, periplasmatic (GLCRt2pp)
   D-glucarate(2-) [periplasm] + H+ [periplasm] <-> D-glucarate(2-) [cytosol] + H+ [cytosol]

548. D-glucuronate diffusion extracellular to periplasm (GLCURtex)
   D-glucuronate [extracellular space] <-> D-glucuronate [periplasm]

549. glucuronate transport in via proton symport, periplasmatic (GLCURt2rpp)
   D-glucuronate [periplasm] + H+ [periplasm] <-> D-glucuronate [cytosol] + H+ [cytosol]

550. D-glucose diffusion extracellular to periplasm (GLC_Dtex)
   D-glucose [extracellular space] <-> D-glucose [periplasm]

551. D-glucose transport via ABC system, periplasmatic (GLCabcpp), EC 3.6.3.17
   ATP [cytosol] + D-glucose [periplasm] + H2O [cytosol] -> ADP [cytosol] + D-glucose [cytosol] + H+ [cytosol] + phosphate [cytosol]

552. D-glucose transport via PEP:Pyr PTS, periplasmatic (GLCptspp)
   D-glucose [periplasm] + Phosphoenolpyruvate [cytosol] -> D-Glucose 6-phosphate [cytosol] + Pyruvate [cytosol]

553. L-glutamine diffusion extracellular to periplasm (GLN_Ltex)
   L-glutamine [extracellular space] <-> L-glutamine [periplasm]

554. L-glutamine transport via ABC system, periplasmatic (GLNabcpp), EC 3.6.3.21
   ATP [cytosol] + L-glutamine [periplasm] + H2O [cytosol] -> ADP [cytosol] + L-glutamine [cytosol] + H+ [cytosol] + phosphate [cytosol]

555. L-glutamine reversible transport via proton symport, periplasmatic (GLNt2rpp)
   L-glutamine [periplasm] + H+ [periplasm] <-> L-glutamine [cytosol] + H+ [cytosol]

556. Galantamine Glucuronide diffusion extracellular to periplasm (GLTMN_GLCtex)
   Galantamine Glucuronide [extracellular space] <-> Galantamine Glucuronide [periplasm]

557. Glucuronate transport in via proton symport Galantamine Glucuronide, periplasmatic (GLTMN_GLCt2pp)
   Galantamine Glucuronide [periplasm] + H+ [periplasm] -> Galantamine Glucuronide [cytosol] + H+ [cytosol]

558. beta-glucuronidase reaction product export Galantamine, periplasmatic (GLTMNtepp)
   Galantamine [cytosol] -> Galantamine [periplasm]

559. Galantamine diffusion extracellular to periplasm (GLTMNtex)
   Galantamine [extracellular space] <-> Galantamine [periplasm]

560. L-glutamate diffusion extracellular to periplasm (GLU_Ltex)
   L-glutamate [extracellular space] <-> L-glutamate [periplasm]

561. L-glutamate transport via ABC system, periplasmatic (GLUabcpp), EC 3.6.3.21
   ATP [cytosol] + L-glutamate [periplasm] + H2O [cytosol] -> ADP [cytosol] + L-glutamate [cytosol] + H+ [cytosol] + phosphate [cytosol]

562. L-glutamate transport in via proton symport, periplasmatic (GLUt2pp)
   L-glutamate [periplasm] + H+ [periplasm] -> L-glutamate [cytosol] + H+ [cytosol]

563. Major Facilitator (Mfs) Tcdb:2.A.18.6.3, periplasmatic (r1144pp)
   L-glutamate [periplasm] + Sodium [periplasm] -> L-glutamate [cytosol] + Sodium [cytosol]

564. Glycyl-L-asparagine diffusion extracellular to periplasm (GLYASNtex)
   Glycyl-L-asparagine [extracellular space] <-> Glycyl-L-asparagine [periplasm]

565. Glycyl-L-asparagine transport via ABC system, periplasmatic (GLYASNabcpp)
   ATP [cytosol] + Glycyl-L-asparagine [periplasm] + H2O [cytosol] -> ADP [cytosol] + Glycyl-L-asparagine [cytosol] + H+ [cytosol] + phosphate [cytosol]

566. Glycyl-L-aspartate diffusion extracellular to periplasm (GLYASPtex)
   Glycyl-L-aspartate [extracellular space] <-> Glycyl-L-aspartate [periplasm]

567. Glycyl-L-aspartate transport via ABC system, periplasmatic (GLYASPabcpp)
   ATP [cytosol] + Glycyl-L-aspartate [periplasm] + H2O [cytosol] -> ADP [cytosol] + Glycyl-L-aspartate [cytosol] + H+ [cytosol] + phosphate [cytosol]